Degradation of aromatic compounds - Periplaneta americana (American cockroach)
KEGG pathway pame01220
Organism: Periplaneta americana (American cockroach) (Eukaryotes > Animals > Insects > other Insecta)
The steps and any description are KEGG's general ones. This genome's genes are matched to them by orthology.
Class: Pathway map

[Reactions]
epsilon-Caprolactone => 6-Hydroxyhexanoic acid. epsilon-Caprolactone + H2O <=> 6-Hydroxyhexanoic acid (R03751, EC 3.1.1.17). Catalysed by gluconolactonase: 138694601, 138694661, 138694662, 138708865, 138708866, 138708868, 138708870.
6-Hydroxyhexanoic acid => Adipate semialdehyde. 6-Hydroxyhexanoic acid + NADP+ <=> Adipate semialdehyde + NADPH + H+ (R05231, EC 1.1.1.2). Catalysed by alcohol dehydrogenase (NADP+): 138692955, 138699955, 138704553, 138704554, 138704555, 138704556, 138704558, 138704559.
1-Hydroxymethylnaphthalene => 1-Naphthaldehyde. 1-Hydroxymethylnaphthalene + NAD+ <=> 1-Naphthaldehyde + NADH + H+ (R06917, EC 1.1.1.1). Catalysed by S-(hydroxymethyl)glutathione dehydrogenase / alcohol dehydrogenase: Fdh (138712538).
(2-Naphthyl)methanol => 2-Naphthaldehyde. (2-Naphthyl)methanol + NAD+ <=> 2-Naphthaldehyde + NADH + H+ (R06927, EC 1.1.1.1). Catalysed by S-(hydroxymethyl)glutathione dehydrogenase / alcohol dehydrogenase: Fdh.
